AGORA 1.03 Campylobacter hyointestinalis subsp. hyointestinalis LMG 9260, a genome-scale metabolic model of Campylobacter hyointestinalis subsp. hyointestinalis LMG 9260: subsystems with one or two reactions

Benzoate degradation
- 2-Hydroxymuconate <-> 4-Oxalocrotonate in the cytosol. 4-oxalocrotonate tautomerase, encoded by g.240203.CDS.614.
- 2-Carboxy-2,5-dihydro-5-oxofuran-2-acetate + H+ -> 5-Oxo-4,5-dihydrofuran-2-acetate + CO2 in the cytosol. 4-carboxymuconolactone decarboxylase (EC 4.1.1.44), encoded by g.240203.CDS.211.

Aminobenzoate degradation
- 4-hydroxybenzoate + H+ <-> CO2 + Phenol in the cytosol. 4 hydroxybenzoate carboxy lyase phenol forming, encoded by g.240203.CDS.1645.
- Benzamide + H2O -> benzoate + Ammonium in the cytosol. Acylamide aminohydrolase, encoded by g.240203.CDS.333 or g.240203.CDS.1291.

beta-Alanine metabolism
- 4-Aminobutanal + H2O + NAD+ -> 4-Aminobutanoate + 2 H+ + NADH in the cytosol. Aminobutyraldehyde Dehydrogenase (EC 1.2.1.-, 1.2.1.19, 1.2.1.3), encoded by g.240203.CDS.425.
- L-aspartate(1-) + H+ -> beta-alanine + CO2 in the cytosol. Aspartate 1-Decarboxylase (EC 4.1.1.11, 4.1.1.15), encoded by g.240203.CDS.1769 or g.240203.CDS.744.

Butanoate metabolism
- crotonoyl-CoA(4-) + H+ + NADH <-> Butanoyl-CoA + NAD+ in the cytosol. acyl-CoA dehydrogenase (butanoyl-CoA) (EC 1.3.1.44, 1.3.1.9, 1.3.99.2), encoded by g.240203.CDS.901.

Fatty acid oxidation
- acyl carrier protein + Acetyl-CoA <-> Acetyl-ACP + CoA in the cytosol. Acetyl Coenzyme A Acp Transacylase (EC 2.3.1.-, 2.3.1.179, 2.3.1.180), encoded by g.240203.CDS.191 and g.240203.CDS.1390.
- acyl carrier protein + Malonyl-CoA <-> CoA + Malonyl-[acyl-carrier protein] in the cytosol. Malonyl Coenzyme A-Acp Transacylase (EC 2.3.1.-, 2.3.1.0, 2.3.1.39), encoded by g.240203.CDS.449.

Glutathione metabolism
- L-cysteinylglycine + H2O -> L-cysteine + Glycine in the cytosol. Alanyl Aminopeptidase (Cys-Gly) (EC 3.4.11.1, 3.4.11.2, 3.4.11.23), encoded by g.240203.CDS.1347 or g.240203.CDS.1832 or g.240203.CDS.283 or g.240203.CDS.1027.

Oxidative phosphorylation
- 2 Ferrocytochrome C + 2 H+ + 0.5 O2 -> 2 Ferricytochrome c + H2O in the cytosol. cytochrome-c oxidase (2 protons), encoded by g.240203.CDS.1888 or g.240203.CDS.1107 or g.240203.CDS.1654 or g.240203.CDS.1480.
- H2O + Diphosphate -> H+ + 2 phosphate in the cytosol. Inorganic Diphosphatase (EC 3.6.1.1), encoded by g.240203.CDS.1819.

Starch and sucrose metabolism
- CTP + D-Glucose 1-phosphate + H+ <-> CDPglucose + Diphosphate in the cytosol. Glucose-1-phosphate cytidylyltransferase (EC 2.7.7.33), encoded by g.240203.CDS.1475.
- Acetyl-CoA + Maltose <-> Acetyl-maltose + CoA in the cytosol. maltose O-acetyltransferase (EC 2.3.1.79), encoded by g.240203.CDS.1770.

Nucleotide sugar metabolism
- dTTP + D-Glucose 1-phosphate + H+ -> dTDP-glucose(2-) + Diphosphate in the cytosol. Glucose-1-Phosphate Thymidylyltransferase (EC 2.7.7.24), encoded by unknown gene.
- dTDP-glucose(2-) -> dTDP-4-dehydro-6-deoxy-alpha-D-glucose(2-) + H2O in the cytosol. DTDPglucose 4, 6-Dehydratase (EC 4.2.1.46), encoded by g.240203.CDS.1545 or g.240203.CDS.958.

tRNA Charging
- L-Glutamyl-tRNA(Glu) + H+ + NADPH -> L-Glutamate 1-semialdehyde + NADP+ + tRNA (Glu) in the cytosol. glutamyl-tRNA reductase (EC 1.2.1.70), encoded by g.240203.CDS.656.
- ATP + L-glutamate(1-) + tRNA (Glu) -> AMP + L-Glutamyl-tRNA(Glu) + Diphosphate in the cytosol. Glutamyl-tRNA synthetase (EC 6.1.1, 6.1.1.17, 6.1.1.24), encoded by g.240203.CDS.955.

Miscellaneous
- CO2 + H2O <-> H+ + Bicarbonate in the cytosol. Carboxylic Acid Dissociation, encoded by g.240203.CDS.141.
- Hydrogen peroxide + methanol -> formaldehyde + 2 H2O in the cytosol. Peroxidase (Multiple Substrates) (EC 1.11.1.21, 1.11.1.6, 1.11.1.7), encoded by g.240203.CDS.378.

Biosynthesis of siderophore group nonribosomal peptides
- H2O + Isochorismate -> 2,3-Dihydro-2,3-dihydroxybenzoate + pyruvate in the cytosol. isochorismatase (EC 3.3.2.1), encoded by g.240203.CDS.481.

Taurine and hypotaurine metabolism
- L-cysteate(1-) + H+ -> CO2 + Taurine in the cytosol. 3-Sulfoalanine Carboxy-Lyase (EC 4.1.1.15, 4.1.1.29), encoded by g.240203.CDS.744.

Others
- NADP+ + Protein dithiol <-> H+ + NADPH + Protein disulfide in the cytosol. NADPH protein-disulfide oxidoreductase, encoded by g.240203.CDS.1339.
- H2O + Peptide-L-methionine + Oxidized thioredoxin <-> Peptide-L-methionine (R)-S-oxide + Reduced thioredoxin in the cytosol. Peptide-methionine thioredoxin-disulfide S-oxidoreductase, encoded by g.240203.CDS.1488.

Vitamin A metabolism
- NAD+ + All-trans-Retinol <-> H+ + NADH + All-trans-Retinal in the cytosol. Retinol Dehydrogenase (All-Trans) (EC 1.1.1.1, 1.1.1.105), encoded by g.240203.CDS.456.

Carbon fixation in photosynthetic organisms
- H2O + Sedoheptulose 1,7-bisphosphate -> phosphate + Sedoheptulose 7-phosphate in the cytosol. Sedoheptulose 1,7-bisphosphate 1-phosphohydrolase, encoded by g.240203.CDS.969.

Selenoamino acid metabolism
- H2O + Se-Adenosylselenohomocysteine -> Adenosine + Selenohomocysteine in the cytosol. Se-Adenosylselenohomocysteine Hydrolase (EC 3.3.1.1), encoded by g.240203.CDS.481.
- ATP + H2O + Selenide -> AMP + phosphate + Selenophosphate in the cytosol. Selenophosphate Synthase (EC 2.7.9.3), encoded by g.240203.CDS.681.

Sulfur metabolism
- H+ + NADPH + Oxidized thioredoxin <-> NADP+ + Reduced thioredoxin in the cytosol. Thioredoxin reductase (EC 1.8.1.9), encoded by g.240203.CDS.88 or g.240203.CDS.526.
- 2 Reduced glutathione + thiosulfate(2-) <-> Oxidized glutathione + Hydrogen sulfide + Sulfite in the cytosol. Thiosulfate thiol sulfurtransferase, encoded by g.240203.CDS.1854 or g.240203.CDS.1768 or g.240203.CDS.175.

Unassigned
- Isocitrate + NADP+ <-> oxalatosuccinate(3-) + H+ + NADPH in the cytosol. Isocitrate:NADP+ Oxidoreductase (Decarboxylating) Ec:1.1.1.42, encoded by g.240203.CDS.729.
- oxalatosuccinate(3-) + H+ -> 2-Oxoglutarate + CO2 in the cytosol. Oxalosuccinate:NADP+ Oxidoreductase (Decarboxylating) Ec:1.1.1.42, encoded by g.240203.CDS.729.

Bile acid synthesis
- NAD+ + 5beta-cholestane-3alpha,7alpha,26-triol <-> H+ + NADH + 3alpha,7alpha-dihydroxy-5beta-cholestan-26-al in the cytosol. Alcohol Dehydrogenase Bile Acid Biosynthesis, encoded by g.240203.CDS.456.